AGORA2 Klebsiella pneumoniae subsp pneumoniae WGLW5: Citric acid cycle
Organism: Klebsiella pneumoniae subsp pneumoniae WGLW5
25 reactions and 45 genes.
Reactions are grouped by the subsystem they have in other AGORA2 strains.

reaction | equation | compartment | EC | gene rule | PMID
ACONTa: aconitase (half-reaction A, Citrate hydro-lyase) | Citrate ⇌ cis-Aconitate + Water | cytoplasm | 4.2.1.3 | HMPREF1308_RS25520 or (unknown gene and HMPREF1308_RS19765) | -
ACONTb: aconitase (half-reaction B, Isocitrate hydro-lyase) | cis-Aconitate + Water ⇌ Isocitrate | cytoplasm | 4.2.1.3 | HMPREF1308_RS25520 or (unknown gene and HMPREF1308_RS19765) | -
ICDHxi: isocitrate dehydrogenase NAD irreversible | Isocitrate + Nicotinamide adenine dinucleotide → 2-Oxoglutarate + Carbon dioxide + Nicotinamide adenine dinucleotide - reduced | cytoplasm | - | - | -
ICDHyr: isocitrate dehydrogenase (NADP) | Isocitrate + Nicotinamide adenine dinucleotide phosphate ⇌ 2-Oxoglutarate + Carbon dioxide + Nicotinamide adenine dinucleotide phosphate - reduced | cytoplasm | 1.1.1.42 | - | -
r0163c: 2-oxoglutarate dehydrogenase | 2-Oxoglutarate + proton + Thiamine diphosphate → 3-Carboxy-1-hydroxypropyl-ThPP + Carbon dioxide | cytoplasm | 1.2.4.2 | HMPREF1308_RS22480 | -
3CARLPDH: 3-Carboxy-1-hydroxypropyl-ThPP:lipoamide | 3-Carboxy-1-hydroxypropyl-ThPP + lipoamide ⇌ S-Succinyldihydrolipoamide + Thiamine diphosphate | cytoplasm | 1.2.4.2 | HMPREF1308_RS22480 | -
ICL: Isocitrate lyase | Isocitrate → glyoxylate + Succinate | cytoplasm | 4.1.3.1 | WP_004192658.1 or HMPREF1308_RS04860 | -
SUCD1: succinate dehydrogenase | Flavin adenine dinucleotide oxidized + Succinate ⇌ Flavin adenine dinucleotide reduced + Fumarate | cytoplasm | 1.3.5.2 | HMPREF1308_RS22500 or HMPREF1308_RS22495 or (unknown gene and (HMPREF1308_RS04095 or HMPREF1308_RS22490 or WP_004179067.1) and (HMPREF1308_RS04100 or HMPREF1308_RS22485)) or HMPREF1308_RS04110 or WP_002885526.1 or WP_004186627.1 or HMPREF1308_RS18800 or HMPREF1308_RS04105 or WP_002885530.1 | -
FRD2: fumarate reductase | Fumarate + Menaquinol 8 → Menaquinone 8 + Succinate | cytoplasm | 1.3.99.1 | HMPREF1308_RS22490 or WP_004179067.1 or HMPREF1308_RS04095 or (HMPREF1308_RS22500 and (HMPREF1308_RS18800 or WP_004186627.1) and (HMPREF1308_RS04110 or WP_002885526.1) and unknown gene and (HMPREF1308_RS04105 or WP_002885530.1) and HMPREF1308_RS22495) or ((HMPREF1308_RS04095 or HMPREF1308_RS22490 or WP_004179067.1) and (HMPREF1308_RS04100 or HMPREF1308_RS22485)) | -
MDH3: Malate dehydrogenase (menaquinone 8 as acceptor) | L-malate + Menaquinone 8 → Menaquinol 8 + Oxaloacetate | cytoplasm | 1.1.5.4 | WP_004190310.1 or WP_002912994.1 or HMPREF1308_RS13005 or HMPREF1308_RS18770 | -
MDH: Malate Dehydrogenase | L-malate + Nicotinamide adenine dinucleotide ⇌ proton + Nicotinamide adenine dinucleotide - reduced + Oxaloacetate | cytoplasm | 1.1.1.299, 1.1.1.37 | WP_002918570.1 or HMPREF1308_RS16155 or HMPREF1308_RS07975 or WP_002918570.1 or HMPREF1308_RS16155 or HMPREF1308_RS07975 | -
OAACLi: ITP oxaloacetate carboxy lyase adding ITP phosphoenolpyruvate forming, irreversible | ITP(3-) + Oxaloacetate → Carbon dioxide + IDP(3-) + Phosphoenolpyruvate | cytoplasm | - | WP_026005889.1 or HMPREF1308_RS06345 | -
OAASr: Oxaloacetate synthase, reversible | Citrate + Coenzyme A + proton ⇌ Acetyl-CoA + Water + Oxaloacetate | cytoplasm | 2.3.3.1, 2.3.3.3, 4.1.3.7 | HMPREF1308_RS22505 or HMPREF1308_RS23720 or HMPREF1308_RS25740 or HMPREF1308_RS11085 or WP_004185353.1 or WP_004178594.1 | -
PPCK: phosphoenolpyruvate carboxykinase | ATP + Oxaloacetate → ADP + Carbon dioxide + Phosphoenolpyruvate | cytoplasm | 4.1.1.49 | HMPREF1308_RS14920 or HMPREF1308_RS07355 | -
SUCDi: succinate dehydrogenase (irreversible) | Ubiquinone-8 + Succinate → Fumarate + Ubiquinol-8 | cytoplasm | 1.3.5.2 | HMPREF1308_RS04095 or HMPREF1308_RS22490 or WP_004179067.1 or ((WP_002885530.1 or HMPREF1308_RS04105) and HMPREF1308_RS22495 and (HMPREF1308_RS04110 or WP_002885526.1) and unknown gene and (HMPREF1308_RS18800 or WP_004186627.1) and HMPREF1308_RS22500) or ((HMPREF1308_RS04095 or HMPREF1308_RS22490 or WP_004179067.1) and (HMPREF1308_RS22485 or HMPREF1308_RS04100)) | -
FRD3: fumarate reductase | 2-Demethylmenaquinol 8 + Fumarate → 2-Demethylmenaquinone 8 + Succinate | cytoplasm | 1.3.99.1 | HMPREF1308_RS04095 or HMPREF1308_RS22490 or WP_004179067.1 or (unknown gene and (WP_002885526.1 or HMPREF1308_RS04110) and HMPREF1308_RS22495 and (HMPREF1308_RS04105 or WP_002885530.1) and HMPREF1308_RS22500 and (WP_004186627.1 or HMPREF1308_RS18800)) or ((HMPREF1308_RS22490 or WP_004179067.1 or HMPREF1308_RS04095) and (HMPREF1308_RS04100 or HMPREF1308_RS22485)) | -
SUCOAS: succinyl-CoA synthetase (ADP-forming) | ATP + Coenzyme A + Succinate ⇌ ADP + hydrogenphosphate + Succinyl-CoA | cytoplasm | 6.2.1.5 | HMPREF1308_RS22470 and HMPREF1308_RS22465 | -
r0556ci: succinyl-CoA:enzyme N6-(dihydrolipoyl)lysine S-succinyltransferase, irreversible | dihydrolipoamide + Succinyl-CoA → S-Succinyldihydrolipoamide + Coenzyme A | cytoplasm | - | HMPREF1308_RS22475 | -
FRD7: fumarate reductase | Fumarate + Ubiquinol-8 → Ubiquinone-8 + Succinate | cytoplasm | 1.3.99.1 | - | -
FUM: Fumarase | Fumarate + Water ⇌ L-malate | cytoplasm | 4.2.1.2 | HMPREF1308_RS18965 or HMPREF1308_RS18810 or HMPREF1308_RS18950 or WP_004183906.1 or WP_002903313.1 | -
MALFADOi: (S)-Malate:FAD oxidoreductase, irreversible | Flavin adenine dinucleotide oxidized + L-malate → Flavin adenine dinucleotide reduced + Oxaloacetate | cytoplasm | - | WP_002912994.1 or HMPREF1308_RS13005 or HMPREF1308_RS18770 or WP_004190310.1 | -
MDH2: Malate dehydrogenase (ubiquinone 8 as acceptor) | L-malate + Ubiquinone-8 → Oxaloacetate + Ubiquinol-8 | cytoplasm | 1.1.5.4 | HMPREF1308_RS18770 or HMPREF1308_RS13005 or WP_002912994.1 or WP_004190310.1 | -
ME1: malic enzyme (NAD) | L-malate + Nicotinamide adenine dinucleotide → Carbon dioxide + Nicotinamide adenine dinucleotide - reduced + Pyruvate | cytoplasm | 1.1.1.38 | HMPREF1308_RS17375 or WP_002906125.1 | -
CITL: Citrate Lyase | Citrate → Acetate + Oxaloacetate | cytoplasm | 4.1.3.6 | - | -
SUCD4: succinate dehyrdogenase | Flavin adenine dinucleotide reduced + Ubiquinone-8 ⇌ Flavin adenine dinucleotide oxidized + Ubiquinol-8 | cytoplasm | 1.3.99.1 | ((HMPREF1308_RS22485 or HMPREF1308_RS04100) and (HMPREF1308_RS22490 or WP_004179067.1 or HMPREF1308_RS04095)) or HMPREF1308_RS22500 or HMPREF1308_RS22495 | -

Genes: HMPREF1308_RS22480, HMPREF1308_RS25520, HMPREF1308_RS19765, HMPREF1308_RS22490, WP_004179067.1, HMPREF1308_RS04095, HMPREF1308_RS22500, HMPREF1308_RS18800, WP_004186627.1, HMPREF1308_RS04110, WP_002885526.1, HMPREF1308_RS04105, WP_002885530.1, HMPREF1308_RS22495, HMPREF1308_RS04100, HMPREF1308_RS22485, HMPREF1308_RS18965, HMPREF1308_RS18810, HMPREF1308_RS18950, WP_004183906.1, WP_002903313.1, WP_004192658.1, HMPREF1308_RS04860, WP_002912994.1, HMPREF1308_RS13005, HMPREF1308_RS18770, WP_004190310.1, WP_002918570.1, HMPREF1308_RS16155, HMPREF1308_RS07975, HMPREF1308_RS17375, WP_002906125.1, WP_026005889.1, HMPREF1308_RS06345, HMPREF1308_RS22505, HMPREF1308_RS23720, HMPREF1308_RS25740, HMPREF1308_RS11085, WP_004185353.1, WP_004178594.1, HMPREF1308_RS14920, HMPREF1308_RS07355, HMPREF1308_RS22470, HMPREF1308_RS22465, HMPREF1308_RS22475